One subsystem of BiGGr 562_19131, a genome-scale metabolic model of Escherichia coli (genome 562.19131): 19 reactions and 25 genes.
The model file names no subsystems; reactions are grouped by the subsystem or pathway that their identifiers have in BiGG, VMH, KEGG or MetaCyc, so a group may be only a fragment of its pathway.

reaction | equation | compartment | EC | gene rule | PMID
succinyl-diaminopimelate desuccinylase | water + N-(3-carboxylatopropionyl)-LL-2,6-diaminopimelate(2-) → (2S,6S)-2,6-diaminopimelic acid dizwitterion + succinate(2-) | cytosol | 3.5.1.18 | OLBINIAE_01410 | -
diaminopimelate epimerase | (2S,6S)-2,6-diaminopimelic acid dizwitterion ⇌ meso-2,6-diaminopimelic acid dizwitterion | cytosol | 5.1.1.7 | OLBINIAE_04978 | -
diaminopimelate decarboxylase | meso-2,6-diaminopimelic acid dizwitterion + hydron → carbon dioxide + L-lysinium(1+) | cytosol | 4.1.1.20 | OLBINIAE_01031 | -
lysine 2,3-aminomutase | L-lysinium(1+) ⇌ (3S)-3,6-diammoniohexanoate | cytosol | 5.4.3.2 | OLBINIAE_04631 | -
lysine decarboxylase | hydron + L-lysinium(1+) → cadaverine(2+) + carbon dioxide | cytosol | 4.1.1.18 | OLBINIAE_04009 or OLBINIAE_04646 | -
homoserine kinase | ATP(4-) + L-homoserine → ADP(3-) + hydron + O-phosphonato-L-homoserine(2-) | cytosol | 2.7.1.39 | OLBINIAE_04187 | -
aspartate kinase | L-aspartate(1-) + ATP(4-) ⇌ 4-phosphonato-L-aspartic acid(2-) + ADP(3-) | cytosol | 2.7.2.4 | OLBINIAE_04188 or OLBINIAE_04843 or OLBINIAE_04752 | -
aspartate-semialdehyde dehydrogenase | L-aspartic acid 4-semialdehyde + NADP(3-) + hydrogenphosphate ⇌ 4-phosphonato-L-aspartic acid(2-) + hydron + NADPH(4-) | cytosol | 1.2.1.11 | OLBINIAE_00330 | -
dihydrodipicolinate reductase (NADPH) | (S)-2,3-dihydrodipicolinate(2-) + hydron + NADPH(4-) → NADP(3-) + (S)-2,3,4,5-tetrahydrodipicolinate(2-) | cytosol | 1.3.1.26 | OLBINIAE_04160 | -
homoserine dehydrogenase (NADPH) | L-homoserine + NADP(3-) ⇌ L-aspartic acid 4-semialdehyde + hydron + NADPH(4-) | cytosol | 1.1.1.3 | OLBINIAE_04843 or OLBINIAE_04188 | -
dihydrodipicolinate synthase | L-aspartic acid 4-semialdehyde + pyruvate → (S)-2,3-dihydrodipicolinate(2-) + 2 water + hydron | cytosol | - | OLBINIAE_01403 | -
L-allo-threonine dehydrogenase | L-allothreonine zwitterion + NADP(3-) ⇌ L-2-amino-3-oxobutanoic acid + hydron + NADPH(4-) | cytosol | 1.1.1.381 | OLBINIAE_02400 | -
L-2-amino-3-oxobutanoate decarboxylation (spontaneous) | L-2-amino-3-oxobutanoic acid + hydron → ammonioacetone + carbon dioxide | cytosol | 1.1.1.381 | none (spontaneous) | -
aminopropanol dehydrogenase reversible | ammonioacetone + hydron + NADH(2-) ⇌ (2R)-2-hydroxypropylammonium + NAD(1-) | cytosol | 1.1.1.75, 2.3.1.37 | OLBINIAE_04836 | -
tetrahydrodipicolinate succinylase | water + succinyl-CoA(5-) + (S)-2,3,4,5-tetrahydrodipicolinate(2-) → coenzyme A(4-) + L-2-succinylamino-6-oxoheptanedioate(3-) | cytosol | 2.3.1.117 | OLBINIAE_04030 | -
succinyldiaminopimelate transaminase | 2-oxoglutarate(2-) + N-(3-carboxylatopropionyl)-LL-2,6-diaminopimelate(2-) ⇌ L-glutamate(1-) + L-2-succinylamino-6-oxoheptanedioate(3-) | cytosol | 2.6.1.17 | OLBINIAE_00404 or OLBINIAE_02594 or OLBINIAE_02172 or OLBINIAE_01218 or OLBINIAE_03099 | -
phospho-L-threonine phosphatase (periplasmic) | water + O-phosphonato-L-threonine(2-) → hydrogenphosphate + L-threonine zwitterion | periplasm | 3.1.3 | OLBINIAE_04720 or OLBINIAE_03774 | -
L-allo-Threonine Aldolase | L-allothreonine zwitterion → acetaldehyde + glycine | cytosol | - | OLBINIAE_01324 or OLBINIAE_03177 | -
Threonine aldolase | L-threonine zwitterion → acetaldehyde + glycine | cytosol | 4.1.2.48, 4.1.2.5 | OLBINIAE_01324 or OLBINIAE_03177 | -

Genes: OLBINIAE_04631, OLBINIAE_01410, OLBINIAE_04978, OLBINIAE_04160, OLBINIAE_04187, OLBINIAE_00404, OLBINIAE_02594, OLBINIAE_02172, OLBINIAE_01218, OLBINIAE_03099, OLBINIAE_01403, OLBINIAE_04188, OLBINIAE_04843, OLBINIAE_04752, OLBINIAE_00330, OLBINIAE_01031, OLBINIAE_04720, OLBINIAE_03774, OLBINIAE_04009, OLBINIAE_04646, OLBINIAE_04030, OLBINIAE_01324, OLBINIAE_03177, OLBINIAE_02400, OLBINIAE_04836

Subsystem: Threonine and Lysine Metabolism